Shewanella_baltica_S15_bc12_testmultiplegenomes (TheMEMOLab/SalmonMicrobialGenomeAtlas_SMGA): Benzoate degradation
Organism: Shewanella baltica
3 reactions and 6 genes.
The model file names no subsystems; reactions are grouped by the subsystem or pathway that their identifiers have in BiGG, VMH, KEGG or MetaCyc, so a group may be only a fragment of its pathway.

reaction | equation | compartment | EC | gene rule | PMID
4 Carboxymuconolactone carboxy lyase | H+ + 2c25dho → CO2 + 5-Oxo-4,5-dihydrofuran-2-acetate | cytosol | 4.1.1.44 | Shewanella_baltica_S15_bc12__testmultiplegenomes.RAST.CDS.89 or Shewanella_baltica_S15_bc12__testmultiplegenomes.RAST.CDS.3900 | -
4 carboxymethylbut 3 en 4 olide enol lactonohydrolase | H2O + 5-Oxo-4,5-dihydrofuran-2-acetate → H+ + 3-Oxoadipate | cytosol | 3.1.1.24 | Shewanella_baltica_S15_bc12__testmultiplegenomes.RAST.CDS.2458 or Shewanella_baltica_S15_bc12__testmultiplegenomes.RAST.CDS.2457 | -
Succinyl CoA 3 oxoadipate CoA transferase | 5 H+ + Succinyl-CoA + 3-Oxoadipate ⇌ Succinate + 3-Oxoadipyl-CoA | cytosol | 2.8.3.6 | Shewanella_baltica_S15_bc12__testmultiplegenomes.RAST.CDS.3006 or Shewanella_baltica_S15_bc12__testmultiplegenomes.RAST.CDS.3005 | -